A KEGG organism pathway
Organism: Acinetobacter sp. TTH0-4 (Prokaryotes > Bacteria > other Gammaproteobacteria > Acinetobacter)
Genes are placed on KEGG's reference pathway by orthology. The organism may not use every step.
Only part of this genome's gene assignments is listed here.

[Genes]
* AMQ28_12980: isocitrate dehydrogenase [K00031; EC 1.1.1.42]
* AMQ28_13315: isocitrate dehydrogenase [K00031; EC 1.1.1.42]
* AMQ28_00680: 2-isopropylmalate synthase [K01640; EC 4.1.3.4]
* AMQ28_04720: carnitine dehydratase [K01796; EC 5.1.99.4]
* AMQ28_06920: long-chain fatty acid--CoA ligase [K01897; EC 6.2.1.3]
* AMQ28_12560: NADH pyrophosphatase [K03426; EC 3.6.1.22]
* AMQ28_06215: catalase [K03781; EC 1.11.1.6]
* AMQ28_12820: superoxide dismutase [K04564; EC 1.15.1.1]
* AMQ28_09965: superoxide dismutase [K04565; EC 1.15.1.1]

Name of this pathway: Peroxisome - Acinetobacter sp. TTH0-4
KEGG pathway att04146
Class: Cellular Processes > Transport and catabolism
